One subsystem of AGORA2 Staphylococcus epidermidis VCU071, a genome-scale metabolic model of Staphylococcus epidermidis VCU071, version 2.01: 12 reactions and 16 genes.

reaction | equation | compartment | EC | gene rule | PMID
1-pyrroline-5-carboxylate dehydrogenase | 1-Pyrroline-5-carboxylate + 2 H2O + NAD+ -> L-glutamate + H+ + NADH | cytosol | 1.5.1.12 | SEVCU071_RS10130 | -
ATP:L-glutamate 1-phosphotransferase | ATP + L-glutamate + H+ <-> ADP + L-Glutamyl 1-phosphate | cytosol | - | SEVCU071_RS05865 or WP_002457578.1 | -
Glutamine Synthetase | ATP + L-glutamate + Ammonium -> ADP + L-glutamine + H+ + phosphate | cytosol | 6.3.1.2 | 904325.3.471_18.peg | -
L-Glutamate:NADP+ oxidoreductase (transaminating) | 2 L-glutamate + NADP+ <-> 2-Oxoglutarate + L-glutamine + H+ + NADPH | cytosol | 1.4.1.13 | SEVCU071_RS09870 and SEVCU071_RS09865 | -
D-alanine transaminase | 2-Oxoglutarate + D-alanine <-> D-Glutamate + Pyruvate | cytosol | 2.6.1.21 | SEVCU071_RS01185 or dat | -
D-Glutamate hydro-lyase (cyclizing) | D-Glutamate <-> 5-Oxo-D-proline + H2O | cytosol | - | SEVCU071_RS04715 or WP_002474164.1 | -
glutamate racemase | D-Glutamate <-> L-glutamate | cytosol | 5.1.1.3 | 904325.3.95.peg | -
Glutamate Decarboxylase | L-glutamate + H+ -> 4-Aminobutanoate + CO2 | cytosol | 4.1.1.15 | SEVCU071_RS10680 | -
glutamate dehydrogenase (NAD) | L-glutamate + H2O + NAD+ -> 2-Oxoglutarate + H+ + NADH + Ammonium | cytosol | 1.4.1.4 | 904325.3.1790_6.peg | -
glutamate dehydrogenase (NADP) | L-glutamate + H2O + NADP+ <-> 2-Oxoglutarate + H+ + NADPH + Ammonium | cytosol | 1.4.1.4 | 904325.3.1790_2.peg | -
glutamate synthase (NADH2) | 2-Oxoglutarate + L-glutamine + H+ + NADH -> 2 L-glutamate + NAD+ | cytosol | 1.4.1.13 | 904325.3.228_1.peg or 904325.3.229_2.peg | -
1-pyrroline-5-carboxylate dehydrogenase | L-Glutamate 5-semialdehyde + H2O + NAD+ -> L-glutamate + 2 H+ + NADH | cytosol | 1.5.1.12 | SEVCU071_RS10130 | -

Genes: SEVCU071_RS01185, dat, SEVCU071_RS05865, WP_002457578.1, 904325.3.471_18.peg, SEVCU071_RS10680, 904325.3.1790_6.peg, 904325.3.1790_2.peg, SEVCU071_RS04715, WP_002474164.1, SEVCU071_RS09870, SEVCU071_RS09865, 904325.3.95.peg, 904325.3.228_1.peg, 904325.3.229_2.peg, SEVCU071_RS10130

Subsystem: Glutamate metabolism